De Novo Triacylglycerol Biosynthesis TG(i-24:0/i-15:0/a-21:0) (SMP0043076, PW043980)

Organism: Homo sapiens
Category: Metabolite Pathway / Metabolic

Description:
A triglyceride (TG, triacylglycerol, TAG, or triacylglyceride) is an ester derived from glycerol and three fatty acids. Triglycerides are the main constituents of body fat in humans and other animals, as well as vegetable fat. They are also present in the blood to enable the bidirectional transference of adipose fat and blood glucose from the liver, and are a major component of human skin oils. (Wikipedia) De novo biosynthesis of triglycerides is also known as the phosphatidic acid pathway, and it is mainly associated with the liver and adipose tissue. All membrane-localized enzymes are coloured dark green in the image. First, dihydroxyacetone phosphate (or glycerone phosphate) from glycolysis is used by the cytosolic enzyme glycerol-3-phosphate dehydrogenase [NAD(+)] to synthesize sn-glycerol 3-phosphate. Second, the mitochondrial outer membrane enzyme glycerol-3-phosphate acyltransferase esterifies an acyl-group to the sn-1 position of sn-glycerol 3-phosphate to form 1-acyl-sn-glycerol 3-phosphate (lysophosphatidic acid or LPA). The next three steps are localized to the endoplasmic reticulum membrane. The enzyme 1-acyl-sn-glycerol-3-phosphate acyltransferase converts LPA into phosphatidic acid (1,2-diacyl-sn-glycerol 3-phosphate) by esterifying an acyl-group to the sn-2 position of the glycerol backbone. Next, magnesium-dependent phosphatidate phosphatase catalyzes the conversion of phosphatidic acid into diacylglycerol. Last, the enzyme diacylglycerol O-acyltransferase synthesizes triacylglycerol from diacylglycerol and a fatty acyl-CoA.

Reactions:
1. NADH + Dihydroxyacetone phosphate + Hydrogen Ion => NAD + Glycerol 3-phosphate; catalysed by Glycerol-3-phosphate dehydrogenase [NAD(+)], cytoplasmic (GPD1)
2. Isotetracosanoyl-CoA + Glycerol 3-phosphate => Coenzyme A + LPA(i-24:0/0:0); catalysed by Glycerol-3-phosphate acyltransferase 1, mitochondrial (GPAM)
3. Isopentadecanoyl-CoA + LPA(i-24:0/0:0) => Coenzyme A + PA(i-24:0/i-15:0); catalysed by 1-acyl-sn-glycerol-3-phosphate acyltransferase alpha (AGPAT1)
4. Water + PA(i-24:0/i-15:0) => DG(i-24:0/i-15:0/0:0) + Phosphate; catalysed by Phosphatidate phosphatase LPIN1 (LPIN1)
5. Anteisoheneicosanoyl-CoA + DG(i-24:0/i-15:0/0:0) => Coenzyme A + TG(i-24:0/i-15:0/a-21:0); catalysed by Diacylglycerol O-acyltransferase 1 (DGAT1)

Linked pathways:
Glycolysis via Dihydroxyacetone phosphate

Proteins:
Glycerol-3-phosphate acyltransferase 1, mitochondrial (GPAM, Q9HCL2); Glycerol-3-phosphate dehydrogenase [NAD(+)], cytoplasmic (GPD1, P21695); 1-acyl-sn-glycerol-3-phosphate acyltransferase alpha (AGPAT1, Q99943); Diacylglycerol O-acyltransferase 1 (DGAT1, O75907); Phosphatidate phosphatase LPIN1 (LPIN1, Q14693)

Metabolites:
Anteisoheneicosanoyl-CoA; Coenzyme A; DG(i-24:0/i-15:0/0:0); Dihydroxyacetone phosphate; Glycerol 3-phosphate; Hydrogen Ion; Isopentadecanoyl-CoA; Isotetracosanoyl-CoA; LPA(i-24:0/0:0); NAD; NADH; PA(i-24:0/i-15:0); Phosphate; TG(i-24:0/i-15:0/a-21:0); Water

References:
PMID 18238778, PMID 21873652, PMID 16214399, PMID 8944226, PMID 24549054, PMID 7772607, PMID 14702039, PMID 17974005